# Cardiolipin Biosynthesis CL(a-13:0/i-22:0/i-21:0/i-24:0)[rac] (PW559972)

Organism: Mus musculus
Category: Metabolic
Propagated by homology from PW514017

## Description
Cardiolipin (CL) is an important component of the inner mitochondrial membrane where it constitutes about 20% of the total lipid composition. It is essential for the optimal function of numerous enzymes that are involved in mitochondrial energy metabolism (Wikipedia). Cardiolipin biosynthesis occurs mainly in the mitochondria, but there also exists an alternative synthesis route for CDP-diacylglycerol that takes place in the endoplasmic reticulum. This second route may supplement this pathway. All membrane-localized enzymes are coloured dark green in the image. First, dihydroxyacetone phosphate (or glycerone phosphate) from glycolysis is used by the cytosolic enzyme glycerol-3-phosphate dehydrogenase [NAD(+)] to synthesize sn-glycerol 3-phosphate. Second, the mitochondrial outer membrane enzyme glycerol-3-phosphate acyltransferase esterifies an acyl-group to the sn-1 position of sn-glycerol 3-phosphate to form 1-acyl-sn-glycerol 3-phosphate (lysophosphatidic acid or LPA). Third, the enzyme 1-acyl-sn-glycerol-3-phosphate acyltransferase converts LPA into phosphatidic acid (PA or 1,2-diacyl-sn-glycerol 3-phosphate) by esterifying an acyl-group to the sn-2 position of the glycerol backbone. PA is then transferred to the inner mitochondrial membrane to continue cardiolipin synthesis. Fourth, magnesium-dependent phosphatidate cytidylyltransferase catalyzes the conversion of PA into CDP-diacylglycerol. Fifth, CDP-diacylglycerol--glycerol-3-phosphate 3-phosphatidyltransferase synthesizes phosphatidylglycerophosphate (PGP). Sixth, phosphatidylglycerophosphatase and protein-tyrosine phosphatase dephosphorylates PGP to form phosphatidylglycerol (PG). Last, cardiolipin synthase catalyzes the synthesis of cardiolipin by transferring a phosphatidyl group from a second CDP-diacylglycerol to PG. It requires a divalent metal cation cofactor.

## Proteins
Glycerol-3-phosphate dehydrogenase [NAD(+)], cytoplasmic (Gpd1, P13707); Glycerol-3-phosphate dehydrogenase [NAD(+)], cytoplasmic (Gpd1, Q5DTS5); 1-Acyl-sn-glycerol-3-phosphate acyltransferase epsilon (Agpat5, Q9D1E8); 1-acyl-sn-glycerol-3-phosphate acyltransferase epsilon (Agpat5, Q8CGN6); Phosphatidate cytidylyltransferase 2 (Cds2, Q99L43); Phosphatidate cytidylyltransferase 2 (Cds2, Q6NSU1); CDP-diacylglycerol--glycerol-3-phosphate 3-phosphatidyltransferase, mitochondrial (Pgs1, Q8BHF7); CDP-diacylglycerol--glycerol-3-phosphate 3-phosphatidyltransferase, mitochondrial (Pgs1, Q8R4R7); Phosphatidylglycerophosphatase and protein-tyrosine phosphatase 1 (Ptpmt1, Q66GT5); Phosphatidylglycerophosphatase and protein-tyrosine phosphatase 1 (Ptpmt1, Q9D622); Glycerol-3-phosphate acyltransferase; Cardiolipin synthase

## Genes in the diagram
Gpam, Crls1

## Metabolites
Anteisotridecanoyl-CoA; CDP-DG(a-13:0/i-22:0); CDP-DG(i-21:0/i-24:0); Coenzyme A; Cytidine monophosphate; Cytidine triphosphate; Dihydroxyacetone phosphate; Glycerol 3-phosphate; Hydrogen Ion; Isodocosanoyl-CoA; LysoPA(a-13:0/0:0); NAD; NADH; PA(a-13:0/i-22:0); PG(16:0/16:0); PGP(a-13:0/i-22:0); Phosphate; Pyrophosphate; Water

## Reactions among these elements
1. Dihydroxyacetone phosphate + NADH => Glycerol 3-phosphate + NAD; catalyst: Glycerol-3-phosphate dehydrogenase [NAD(+)], cytoplasmic (Gpd1)
2. Anteisotridecanoyl-CoA + Glycerol 3-phosphate => Coenzyme A + LysoPA(a-13:0/0:0); catalyst: Glycerol-3-phosphate acyltransferase
3. LysoPA(a-13:0/0:0) + Isodocosanoyl-CoA => PA(a-13:0/i-22:0) + Coenzyme A; catalyst: 1-Acyl-sn-glycerol-3-phosphate acyltransferase epsilon
4. Cytidine triphosphate + PA(a-13:0/i-22:0) => Pyrophosphate + CDP-DG(a-13:0/i-22:0); catalyst: Phosphatidate cytidylyltransferase 2
5. CDP-DG(a-13:0/i-22:0) + Glycerol 3-phosphate => PGP(a-13:0/i-22:0) + Cytidine monophosphate; catalyst: CDP-diacylglycerol--glycerol-3-phosphate 3-phosphatidyltransferase, mitochondrial